One subsystem of Path2Models BMID000000140750, a genome-scale metabolic model of Methanosalsum zhilinae (strain DSM 4017 / NBRC 107636 / OCM 62 / WeN5): 5 reactions and 4 genes.
The model assigns no subsystems; reactions are grouped by the KEGG pathway of their KEGG reaction, so a group may be only a fragment of its pathway. Arrows are two-way because the pipeline did not curate directions.

1. biphenyl,NADH2:oxygen oxidoreductase (2,3-hydroxylating), EC 1.14.12.18
   H(+) + NADH(2-) + biphenyl + dioxygen ⇌ (1S,2R)-3-phenylcyclohexa-3,5-diene-1,2-diol + NAD(+)  (intracellular)
   Genes: MZHIL_RS09860 [Mzhil_1963]

2. biphenyl,NADH:oxygen oxidoreductase (2,3-hydroxylating), EC 1.14.12.18
   H(+) + biphenyl + dioxygen + NADPH ⇌ (1S,2R)-3-phenylcyclohexa-3,5-diene-1,2-diol + NADP(+)  (intracellular)
   Genes: MZHIL_RS09860 [Mzhil_1963]

3. R05262, EC 1.14.12.18
   H(+) + dioxygen + NADPH + 4-chlorobiphenyl ⇌ NADP(+) + (1S,2R)-3-(4-chlorophenyl)cyclohexa-3,5-diene-1,2-diol  (intracellular)
   Genes: MZHIL_RS09860 [Mzhil_1963]

4. biphenyl,NADH:oxygen oxidoreductase (2,3-hydroxylating), EC 1.14.12.18
   H(+) + NADH(2-) + dioxygen + 4-chlorobiphenyl ⇌ (1S,2R)-3-(4-chlorophenyl)cyclohexa-3,5-diene-1,2-diol + NAD(+)  (intracellular)
   Genes: MZHIL_RS09860 [Mzhil_1963]

5. acetaldehyde:NAD+ oxidoreductase (CoA-acetylating), EC 1.2.1.10
   H(+) + NADH(2-) + acetyl-CoA(4-) ⇌ CoA + acetaldehyde + NAD(+)  (intracellular)
   Genes: MetaCyc_GHPZ_383_MONOMER or MetaCyc_GHPZ_1097_MONOMER or MetaCyc_GHPZ_2042_MONOMER

Genes: MZHIL_RS09860, MetaCyc_GHPZ_383_MONOMER, MetaCyc_GHPZ_1097_MONOMER, MetaCyc_GHPZ_2042_MONOMER

Subsystem: Dioxin degradation